66370.0 (lanl/friendlyNets): Riboflavin metabolism
Organism: Streptomyces flaveus
8 reactions and 8 genes.
The model file names no subsystems; reactions are grouped by the subsystem or pathway that their identifiers have in BiGG, VMH, KEGG or MetaCyc, so a group may be only a fragment of its pathway.

reaction | equation | compartment | EC | gene rule | PMID
rxn05040_c0: D-ribulose 5-phosphate formate-lyase (L-3,4-dihydroxybutan-2-one 4-phosphate-forming) | D-Ribulose5-phosphate → Formate + 3-4-dihydroxy-2-butanone4-phosphate + H+ | cytosol | 4.1.99.12 | GGK99385.1 | -
rxn03080_c0: 5-amino-6-(D-ribitylamino)uracil butanedionetransferase | 4--1-D-Ribitylamino-5-aminouracil + 3-4-dihydroxy-2-butanone4-phosphate → 6-7-Dimethyl-8--1-D-ribityllumazine + 2 H2O + Phosphate + H+ | cytosol | 2.5.1.78 | GGK99414.1 | -
rxn00048_c0: 6,7-Dimethyl-8-(1-D-ribityl)lumazine:6,7-dimethyl-8-(1-D-ribityl)lumazine 2,3-butanediyltransferase | H+ + 2 6-7-Dimethyl-8--1-D-ribityllumazine → Riboflavin + 4--1-D-Ribitylamino-5-aminouracil | cytosol | 2.5.1.9 | GGK99360.1 | -
rxn00392_c0: ATP:riboflavin 5'-phosphotransferase | Riboflavin + ATP → ADP + FMN + H+ | cytosol | 2.7.1.26 | GGL12072.1 | -
rxn00122_c0: ATP:FMN adenylyltransferase | ATP + FMN → PPi + FAD | cytosol | 2.7.7.2 | GGL12072.1 | -
rxn00300_c0: GTP 7,8-8,9-dihydrolase (diphosphate-forming) | 3 H2O + GTP → 2,5-Diamino-6-(5'-phosphoribosylamino)-4-pyrimidineone + PPi + Formate + 3 H+ | cytosol | 3.5.4.25 | GGK94073.1 or GGK88496.1 or GGK99385.1 or GGL15133.1 | -
rxn10504_c0: 2,5-diamino-6-(5-phospho-D-ribitylamino)pyrimidin-4(3H)-one:NAD+ 1'-oxidoreductase | NADH + H+ + 2,5-Diamino-6-(5'-phosphoribosylamino)-4-pyrimidineone ⇌ 2,5-diamino-6-ribitylamino-4(3H)-pyrimidinone 5'-phosphate + NAD | cytosol | 1.1.1.302 | GGK97967.1 | -
rxn10506_c0: 2,5-diamino-6-ribitylamino-4(3H)-pyrimidinone 5'-phosphate deaminase | H2O + H+ + 2,5-diamino-6-ribitylamino-4(3H)-pyrimidinone 5'-phosphate → NH3 + 5-Amino-6--5-phosphoribitylaminouracil | cytosol | 3.5.4.- | - | -